One subsystem of AGORA2 Escherichia coli TT12B, a genome-scale metabolic model of Escherichia coli TT12B, version 2.01: 30 reactions and 22 genes.

reaction | equation | compartment | EC | gene rule | PMID
3-deoxy-D-manno-octulosonic-acid 8-phosphate synthease, reversible | D-Arabinose 5-phosphate + Water + Phosphoenolpyruvate <-> 3-Deoxy-D-manno-octulosonate 8-phosphate + hydrogenphosphate | cytosol | 2.5.1.55 | BC50_RS15900 | -
3-deoxy-manno-octulosonate-8-phosphatase | Water + 3-Deoxy-D-manno-octulosonate 8-phosphate -> 3-Deoxy-D-manno-2-octulosonate + hydrogenphosphate | cytosol | 3.1.3.45 | BC50_RS05570 | -
3-deoxy-manno-octulosonate cytidylyltransferase | CTP + 3-Deoxy-D-manno-2-octulosonate -> CMP-3-deoxy-D-manno-octulosonate + Diphosphate | cytosol | 2.7.7.38 | BC50_RS18590 | -
3-deoxy-D-manno-octulosonic acid transferase | CMP-3-deoxy-D-manno-octulosonate + KDO-lipid IV(A) <-> CMP + proton + KDO(2)-lipid IV(A) | cytosol | 2.4.99.13 | - | -
Endotoxin Synthesis (lauroyl transferase) | Dodecanoyl-ACP (n-C12:0ACP) + KDO(2)-lipid IV(A) -> acyl carrier protein + KDO(2)-lipid IV(A) with laurate | cytosol | 2.3.1.- | BC50_RS17040 or BC50_RS24170 or BC50_RS12250 or BC50_RS09485 | -
Endotoxin Synthesis (myristoyl transferase) | KDO(2)-lipid IV(A) with laurate + Myristoyl-ACP (n-C14:0ACP) -> acyl carrier protein + KDO(2)-lipid (A) | cytosol | 2.3.1.- | - | -
heptosyltransferase I (LPS core synthesis) | ADP-L-glycero-D-manno-heptose + KDO(2)-lipid (A) -> ADP + proton + heptosyl-kdo2-lipidA | cytosol | 2.4.1.- | BC50_RS03470 | -
heptosyltransferase II (LPS core synthesis) | ADP-L-glycero-D-manno-heptose + heptosyl-kdo2-lipidA -> ADP + proton + heptosyl-heptosyl-kdo2-lipidA | cytosol | 2.4.1.- | BC50_RS03475 | -
LPS heptose kinase I (LPS core synthesis) | ATP + heptosyl-heptosyl-kdo2-lipidA -> ADP + proton + phospho-heptosyl-heptosyl-kdo2-lipidA | cytosol | 2.7.1.166 | BC50_RS03445 | -
heptosyltransferase III (LPS core synthesis) | ADP-L-glycero-D-manno-heptose + phospho-heptosyl-heptosyl-kdo2-lipidA -> ADP + proton + heptosyl-phospho-heptosyl-heptosyl-kdo2-lipidA | cytosol | 2.4.1.- | BC50_RS03435 | -
LPS heptose kinase II (LPS core synthesis) | ATP + heptosyl-phospho-heptosyl-heptosyl-kdo2-lipidA -> ADP + proton + phospho-heptosyl-phospho-heptosyl-heptosyl-kdo2-lipidA | cytosol | 2.7.1.167 | BC50_RS0127350 | -
3-deoxy-D-manno-octulosonic acid transferase III (LPS core biosynthesis) | CMP-3-deoxy-D-manno-octulosonate + phospho-heptosyl-phospho-heptosyl-heptosyl-kdo2-lipidA -> CMP + proton + kdo-phospho-heptosyl-phospho-heptosyl-heptosyl-kdo2-lipidA | cytosol | 2.4.99.12 | - | -
rhamnosyltransferase I (LPS core biosynthesis) | dTDP-L-rhamnose + kdo-phospho-heptosyl-phospho-heptosyl-heptosyl-kdo2-lipidA -> dTDP + proton + inner core oligosaccharide lipid A (E coli) | cytosol | 2.4.1.- | - | -
glucosyltransferase I (LPS core synthesis) | inner core oligosaccharide lipid A (E coli) + UDPglucose -> glucosyl-inner core oligosaccharide lipid A + proton + UDP | cytosol | 2.4.1.- | BC50_RS03440 | -
galactosyltransferase I (LPS core synthesis) | glucosyl-inner core oligosaccharide lipid A + UDPglucose -> galactosyl-glucosyl-inner core oligosaccharide lipid A + proton + UDP | cytosol | 2.4.1.- | - | -
glucosyltransferase II (LPS core synthesis) | galactosyl-glucosyl-inner core oligosaccharide lipid A + UDPglucose -> glucosyl-galactosyl-glucosyl-inner core oligosaccharide lipid A + proton + UDP | cytosol | 2.4.1.- | BC50_RS03450 | -
glucosyltransferase III (LPS core synthesis) | glucosyl-galactosyl-glucosyl-inner core oligosaccharide lipid A + UDPglucose -> glucosyl-glucosyl-galactosyl-glucosyl-inner core oligosaccharide lipid A + proton + UDP | cytosol | 2.4.1.- | - | -
heptosyltransferase IV (LPS core synthesis) | ADP-L-glycero-D-manno-heptose + glucosyl-glucosyl-galactosyl-glucosyl-inner core oligosaccharide lipid A -> ADP + core oligosaccharide lipid A + proton | cytosol | 2.4.1.56 | BC50_RS03460 | -
3-deoxy-D-manno-octulosonic acid transferase | CMP-3-deoxy-D-manno-octulosonate + 2,3,23-Tetrakis(beta-hydroxymyristoyl)-D-glucosaminyl-1,6-beta-D-glucosamine 1,4-bisphosphate -> CMP + proton + KDO-lipid IV(A) | cytosol | 2.4.99.12 | - | -
sedoheptulose 7-phosphate isomerase (reversible) | Sedoheptulose 7-phosphate <-> D-Glycero-D-manno-heptose 7-phosphate | cytosol | 5.3.1.- | - | -
D-glycero-D-manno-heptose 7-phosphate kinase | ATP + D-Glycero-D-manno-heptose 7-phosphate -> ADP + D-Glycero-D-manno-heptose 1,7-bisphosphate + proton | cytosol | 2.7.1.167, 2.7.7.70 | - | -
D-glycero-D-manno-heptose 1,7-bisphosphate phosphatase | D-Glycero-D-manno-heptose 1,7-bisphosphate + Water -> D-Glycero-D-manno-heptose 1-phosphate + hydrogenphosphate | cytosol | 3.1.3.82, 3.1.3.83 | BC50_RS22485 | -
D-glycero-D-manno-hepose 1-phosphate adenyltransferase | ATP + D-Glycero-D-manno-heptose 1-phosphate + proton -> ADP-D-glycero-D-manno-heptose + Diphosphate | cytosol | 2.7.1.167, 2.7.7.70 | - | -
ADP-D-glycero-D-manno-heptose epimerase | ADP-D-glycero-D-manno-heptose -> ADP-L-glycero-D-manno-heptose | cytosol | 5.1.3.20 | BC50_RS03480 | -
dTDP-4-dehydrorhamnose reductase, reversible | dTDP-4-dehydro-6-deoxy-L-mannose(2-) + proton + Nicotinamide adenine dinucleotide phosphate - reduced <-> dTDP-L-rhamnose + Nicotinamide adenine dinucleotide phosphate | cytosol | 1.1.1.133 | - | -
UDP-3-O-acetylglucosamine deacetylase | Water + UDP-3-O-(3-hydroxytetradecanoyl)-N-acetylglucosamine -> Acetate + UDP-3-O-(3-hydroxytetradecanoyl)-D-glucosamine | cytosol | 3.5.1.108 | BC50_RS22985 | -
UDP-3-O-(3-hydroxymyristoyl)glucosamine acyltransferase | (R)-3-Hydroxytetradecanoyl-[acyl-carrier protein] + UDP-3-O-(3-hydroxytetradecanoyl)-D-glucosamine -> acyl carrier protein + proton + UDP-2,3-bis(3-hydroxytetradecanoyl)glucosamine | cytosol | 2.3.1.191 | BC50_RS22595 | -
Lipid A disaccaride synthase | 2,3-Bis(3-hydroxytetradecanoyl)-beta-D-glucosaminyl 1-phosphate + UDP-2,3-bis(3-hydroxytetradecanoyl)glucosamine -> proton + Lipid A Disaccharide + UDP | cytosol | 2.4.1.182 | BC50_RS22580 | -
Tetraacyldisaccharide 4kinase | ATP + Lipid A Disaccharide -> ADP + proton + 2,3,23-Tetrakis(beta-hydroxymyristoyl)-D-glucosaminyl-1,6-beta-D-glucosamine 1,4-bisphosphate | cytosol | 2.7.1.130 | BC50_RS18605 | -
UDP-sugar hydrolase | Water + UDP-2,3-bis(3-hydroxytetradecanoyl)glucosamine -> 2 proton + 2,3-Bis(3-hydroxytetradecanoyl)-beta-D-glucosaminyl 1-phosphate + UMP | cytosol | 3.6.1.45 | BC50_RS20670 | -

Subsystem: Lipopolysaccharide biosynthesis